Biosynthesis of various nucleotide sugars in an organism or community that the file does not name
Subsystem of Model Exported from COBRA Toolbox (emilpaulitz/PCM), a genome-scale metabolic model of an organism or community that the file does not name. It holds 7 reactions and 1 gene.

reaction | equation | compartment | EC | gene rule | PMID
UDP-glucose 4,6-hydro-lyase (UDP-4-dehydro-6-deoxy-D-glucose-forming) | UDP-Glucose + 2 H+, proton -> H2O, water + UDP-4-dehydro-6-deoxy-D-glucose | chloroplast | - | - | -
UDP-glucose:NAD+ 6-oxidoreductase | H2O, water + UDP-Glucose + 2 NAD+ -> 2 NADH + UDP-glucuronate | chloroplast | - | - | -
UTP:N-acetyl-alpha-D-glucosamine-1-phosphate uridylyltransferase | Uridine triphosphate + H+, proton + N-Acetyl-alpha-D-glucosamine 1-phosphate -> Diphosphate, Pyrophosphate + UDP-N-acetyl-alpha-D-glucosamine | chloroplast | - | - | -
GDP-alpha-D-mannose 4,6-hydro-lyase (GDP-4-dehydro-alpha-D-rhamnose-forming); | GDP-mannose -> H2O, water + GDP-4-dehydro-6-deoxy-D-mannose | chloroplast | - | - | -
GDP-L-fucose:NADP+ 4-oxidoreductase (3,5-epimerizing) | NADPH + H+, proton + GDP-4-dehydro-6-deoxy-D-mannose -> NADP+ + GDP-L-fucose | chloroplast | - | ATTsu_0_1G26580 | -
dTDP-4-dehydro-6-deoxy-alpha-D-glucose 3,5-epimerase; | dTDP-4-oxo-6-deoxy-D-glucose -> dTDP-4-dehydro-beta-L-rhamnose | chloroplast | - | - | -
dTDP-beta-L-rhamnose:NADP+ 4-oxidoreductase; | NADPH + H+, proton + dTDP-4-dehydro-beta-L-rhamnose -> NADP+ + dTDP-L-rhamnose | chloroplast | - | - | -